One subsystem of Path2Models BMID000000142667, a genome-scale metabolic model of Belliella baltica (strain DSM 15883 / CIP 108006 / LMG 21964 / BA134): 1 reaction and 1 gene.
The model assigns no subsystems; reactions are grouped by the KEGG pathway of their KEGG reaction, so a group may be only a fragment of its pathway. Arrows are two-way because the pipeline did not curate directions.

- H(+) + GDP-alpha-D-mannose + Dolichyl phosphate <-> Dolichyl phosphate D-mannose + GDP(2-) in the intracellular. GDPmannose:dolichyl-phosphate O-beta-D-mannosyltransferase (EC 2.4.1.83), encoded by Belba_2128.

Subsystem: N-Glycan biosynthesis